Fluorobenzoate degradation in Bacillus atrophaeus ATCC 9372 1
Subsystem of AGORA2 Bacillus atrophaeus ATCC 9372 1, a genome-scale metabolic model of Bacillus atrophaeus ATCC 9372 1, version 2.01. It holds 3 reactions and 1 gene.

1. 3-fluorocyclohexadiene-cis,cis-1,2-diol-1-carboxylate:NAD+oxidoreductase (decarboxylating) (3FCHDCOR)
   3-Fluorocyclohexadiene-cis,cis-1,2-diol-1-carboxylate + NAD+ -> 3-Fluorocatechol + CO2 + NADH  (cytosol)
   Genes: WP_003327126.1

2. 4-fluorocyclohexadiene-cis,cis-1,2-diol-1-carboxylate:NAD+oxidoreductase (decarboxylating) (4FCHDCOR)
   4-Fluorocyclohexadiene-cis,cis-1,2-diol-1-carboxylate + NAD+ <-> 4-Fluorocatechol + CO2 + NADH  (cytosol)
   Genes: WP_003327126.1

3. 5-Fluorocyclohexadiene-cis,cis-1,2-diol-1-carboxylate:NAD+oxidoreductase (decarboxylating) (5FCHDCOR)
   5-Fluorocyclohexadiene-cis,cis-1,2-diol-1-carboxylate + NAD+ <-> 4-Fluorocatechol + CO2 + NADH  (cytosol)
   Genes: WP_003327126.1